# Nucleotide metabolism - Sagittula sp. MA-2
KEGG pathway sagz01232
Organism: Sagittula sp. MA-2 (Prokaryotes > Bacteria > Alphaproteobacteria > Sagittula)
The steps and any description are KEGG's general ones. This genome's genes are matched to them by orthology.
Class: Pathway map

## Guanine ribonucleotide biosynthesis, IMP => GDP,GTP (module M00050, complete in this genome)
1. IMP => Xanthosine 5'-phosphate. IMP + NAD+ + H2O <=> Xanthosine 5'-phosphate + NADH + H+ (R01130, EC 1.1.1.205). Catalysed by IMP dehydrogenase: guaB (QNI11_11025).
2. Xanthosine 5'-phosphate => GMP. ATP + Xanthosine 5'-phosphate + Ammonia <=> AMP + Diphosphate + GMP (R01230, EC 6.3.5.2). Catalysed by GMP synthase (glutamine-hydrolysing): guaA (QNI11_09165), QNI11_14475. Alternatively: ATP + Xanthosine 5'-phosphate + L-Glutamine + H2O <=> AMP + Diphosphate + GMP + L-Glutamate (R01231, EC 6.3.5.2). Catalysed by GMP synthase (glutamine-hydrolysing): guaA, QNI11_14475.
3. GMP <=> GDP. ATP + GMP <=> ADP + GDP (R00332, EC 2.7.4.8). Catalysed by guanylate kinase: gmk (QNI11_09810).
4. GDP <=> GTP. ATP + GDP <=> ADP + GTP (R00330, EC 2.7.4.6). Catalysed by nucleoside-diphosphate kinase: ndk (QNI11_07895).

## Pyrimidine ribonucleotide biosynthesis, UMP => UDP/UTP,CDP/CTP (module M00052, complete in this genome)
1. UMP <=> UDP. ATP + UMP <=> ADP + UDP (R00158, EC 2.7.4.22). Catalysed by uridylate kinase: pyrH (QNI11_11305).
2. UDP <=> UTP. ATP + UDP <=> ADP + UTP (R00156, EC 2.7.4.6). Catalysed by nucleoside-diphosphate kinase: ndk.
3. UTP => CTP. ATP + UTP + Ammonia <=> ADP + Orthophosphate + CTP (R00571, EC 6.3.4.2). Catalysed by CTP synthase: QNI11_14815. Alternatively: ATP + UTP + L-Glutamine + H2O <=> ADP + Orthophosphate + CTP + L-Glutamate (R00573, EC 6.3.4.2). Catalysed by CTP synthase: QNI11_14815.
4. CTP <=> CDP. ATP + CDP <=> ADP + CTP (R00570, EC 2.7.4.6). Catalysed by nucleoside-diphosphate kinase: ndk.

## Adenine ribonucleotide degradation, AMP => Urate (module M00958, complete in this genome)
1. AMP => IMP. Reaction R00181. No gene is listed for this step.
2. IMP => Inosine. IMP + H2O <=> Inosine + Orthophosphate (R01126, EC 3.1.3.5). Catalysed by 5'/3'-nucleotidase: surE (QNI11_08160); 5'-nucleotidase / UDP-sugar diphosphatase: QNI11_02855.
3. From the substrate of step 1: AMP => Adenosine. AMP + H2O <=> Adenosine + Orthophosphate (R00183, EC 3.1.3.5). Catalysed by 5'/3'-nucleotidase: surE; 5'-nucleotidase / UDP-sugar diphosphatase: QNI11_02855.
4. Adenosine => Inosine. Adenosine + H2O <=> Inosine + Ammonia (R01560, EC 3.5.4.4). Catalysed by adenosine deaminase: add (QNI11_01175), QNI11_03240; purine-nucleoside/S-methyl-5'-thioadenosine phosphorylase / adenosine deaminase: pgeF (QNI11_01085).
5. Inosine <=> Hypoxanthine. Inosine + Orthophosphate <=> Hypoxanthine + alpha-D-Ribose 1-phosphate (R01863, EC 2.4.2.1). Catalysed by purine-nucleoside phosphorylase: deoD (QNI11_04650); purine-nucleoside/S-methyl-5'-thioadenosine phosphorylase / adenosine deaminase: pgeF.
6. Hypoxanthine => Xanthine. Hypoxanthine + NAD+ + H2O <=> Xanthine + NADH + H+ (R01768, EC 1.17.1.4). Catalysed by xanthine dehydrogenase YagR molybdenum-binding subunit: QNI11_09625, QNI11_12000; xanthine dehydrogenase YagS FAD-binding subunit: QNI11_09630, QNI11_11995; xanthine dehydrogenase small subunit: xdhA (QNI11_17865); xanthine dehydrogenase large subunit: xdhB (QNI11_17870); xanthine dehydrogenase YagT iron-sulfur-binding subunit: QNI11_09635, QNI11_11990.
7. Xanthine => Urate. Xanthine + NAD+ + H2O <=> Urate + NADH + H+ (R02103, EC 1.17.1.4). Catalysed by xanthine dehydrogenase YagR molybdenum-binding subunit: QNI11_09625, QNI11_12000; xanthine dehydrogenase YagS FAD-binding subunit: QNI11_09630, QNI11_11995; xanthine dehydrogenase small subunit: xdhA; xanthine dehydrogenase large subunit: xdhB; xanthine dehydrogenase YagT iron-sulfur-binding subunit: QNI11_09635, QNI11_11990.

## Adenine ribonucleotide biosynthesis, IMP => ADP,ATP (module M00049, complete in this genome)
1. IMP => N6-(1,2-Dicarboxyethyl)-AMP. GTP + IMP + L-Aspartate <=> GDP + Orthophosphate + N6-(1,2-Dicarboxyethyl)-AMP (R01135, EC 6.3.4.4). Catalysed by adenylosuccinate synthase: QNI11_14795.
2. N6-(1,2-Dicarboxyethyl)-AMP => AMP. N6-(1,2-Dicarboxyethyl)-AMP <=> Fumarate + AMP (R01083, EC 4.3.2.2). Catalysed by adenylosuccinate lyase: purB (QNI11_12940).
3. AMP <=> ADP. ATP + AMP <=> 2 ADP (R00127, EC 2.7.4.3). Catalysed by adenylate kinase: QNI11_00720, QNI11_13805.
4. ADP <=> ATP. ATP + NDP <=> ADP + Nucleoside triphosphate (R00331, EC 2.7.4.6). Catalysed by nucleoside-diphosphate kinase: ndk.

## Guanine ribonucleotide degradation, GMP => Urate (module M00959, complete in this genome)
1. GMP => Guanosine. GMP + H2O <=> Guanosine + Orthophosphate (R01227, EC 3.1.3.5). Catalysed by 5'/3'-nucleotidase: surE; 5'-nucleotidase / UDP-sugar diphosphatase: QNI11_02855.
2. Guanosine <=> Guanine. Guanosine + Orthophosphate <=> Guanine + alpha-D-Ribose 1-phosphate (R02147, EC 2.4.2.1). Catalysed by purine-nucleoside phosphorylase: deoD; purine-nucleoside/S-methyl-5'-thioadenosine phosphorylase / adenosine deaminase: pgeF.
3. Guanine => Xanthine. Guanine + H2O <=> Xanthine + Ammonia (R01676, EC 3.5.4.3). Catalysed by guanine deaminase: guaD (QNI11_14920).
4. Xanthine => Urate. Reaction R02103 (QNI11_09625, QNI11_12000, QNI11_09630, QNI11_11995, xdhA, xdhB, QNI11_09635, QNI11_11990), as in step 7 of module M00958.

## Deoxyribonucleotide biosynthesis, ADP/GDP/CDP/UDP => dATP/dGTP/dCTP/dUTP (module M00053, partly present)
1. ADP => dADP. dADP + Thioredoxin disulfide + H2O <=> Thioredoxin + ADP (R02017, EC 1.17.4.1). Catalysed by ribonucleoside-diphosphate reductase alpha chain: QNI11_09615, QNI11_17765.
2. dADP <=> dATP. ATP + dADP <=> ADP + dATP (R01137, EC 2.7.4.6). Catalysed by nucleoside-diphosphate kinase: ndk.
3. New starting compound: GDP => dGDP. dGDP + Thioredoxin disulfide + H2O <=> GDP + Thioredoxin (R02019, EC 1.17.4.1). Catalysed by ribonucleoside-diphosphate reductase alpha chain: QNI11_09615, QNI11_17765.
4. dGDP <=> dGTP. ATP + dGDP <=> ADP + dGTP (R01857, EC 2.7.4.6). Catalysed by nucleoside-diphosphate kinase: ndk.
5. New starting compound: CDP => dCDP. dCDP + Thioredoxin disulfide + H2O <=> Thioredoxin + CDP (R02024, EC 1.17.4.1). Catalysed by ribonucleoside-diphosphate reductase alpha chain: QNI11_09615, QNI11_17765.
6. dCDP <=> dCTP. ATP + dCDP <=> ADP + dCTP (R02326, EC 2.7.4.6). Catalysed by nucleoside-diphosphate kinase: ndk.
7. New starting compound: UDP <=> dUDP. dUDP + Thioredoxin disulfide + H2O <=> Thioredoxin + UDP (R02018, EC 1.17.4.1). Catalysed by ribonucleoside-diphosphate reductase alpha chain: QNI11_09615, QNI11_17765.
8. dUDP <=> dUTP. ATP + dUDP <=> ADP + dUTP (R02331, EC 2.7.4.6). Catalysed by nucleoside-diphosphate kinase: ndk.

## Pyrimidine deoxyribonucleotide biosynthesis, UDP => dTTP (module M00938, partly present)
1. UDP <=> dUDP. Reaction R02018 (QNI11_09615, QNI11_17765), as in step 7 of module M00053.
2. dUDP <=> dUTP. Reaction R02331 (ndk), as in step 8 of module M00053.
3. dUTP => dUMP. dUTP + H2O <=> dUMP + Diphosphate (R02100, EC 3.6.1.23). Catalysed by dUTP diphosphatase: dut (QNI11_19415).
4. dUMP => dTMP. dUMP + 5,10-Methylenetetrahydrofolate <=> Dihydrofolate + dTMP (R02101, EC 2.1.1.45). Catalysed by thymidylate synthase: QNI11_01360.
5. dTMP => dTDP. ATP + dTMP <=> ADP + dTDP (R02094, EC 2.7.4.9). Catalysed by dTMP kinase: tmk (QNI11_14285).
6. dTDP <=> dTTP. ATP + dTDP <=> ADP + dTTP (R02093, EC 2.7.4.6). Catalysed by nucleoside-diphosphate kinase: ndk.

## Further reactions
AMP => Adenine. AMP + H2O <=> Adenine + D-Ribose 5-phosphate (R00182, EC 3.2.2.4). Catalysed by AMP nucleosidase: QNI11_04420.
Adenine <=> AMP. AMP + Diphosphate <=> Adenine + 5-Phospho-alpha-D-ribose 1-diphosphate (R00190, EC 2.4.2.7). Catalysed by adenine phosphoribosyltransferase: QNI11_15575, QNI11_19545.
Adenine => Hypoxanthine. Adenine + H2O <=> Hypoxanthine + Ammonia (R01244, EC 3.5.4.2). Catalysed by adenine deaminase: ade (QNI11_02665).
Hypoxanthine => IMP. IMP + Diphosphate <=> Hypoxanthine + 5-Phospho-alpha-D-ribose 1-diphosphate (R01132, EC 2.4.2.8). Catalysed by hypoxanthine phosphoribosyltransferase: hpt (QNI11_09215).
dGTP => Deoxyguanosine. dGTP + H2O <=> Deoxyguanosine + Triphosphate (R01856, EC 3.1.5.1). Catalysed by dGTPase: QNI11_11175.
dGMP => Deoxyguanosine. dGMP + H2O <=> Deoxyguanosine + Orthophosphate (R01968, EC 3.1.3.5, 3.1.3.89). Catalysed by 5'/3'-nucleotidase: surE; 5'-nucleotidase: QNI11_21810; 5'-nucleotidase / UDP-sugar diphosphatase: QNI11_02855.
Deoxyguanosine <=> Guanine. Deoxyguanosine + Orthophosphate <=> Guanine + 2-Deoxy-D-ribose 1-phosphate (R01969, EC 2.4.2.1). Catalysed by purine-nucleoside phosphorylase: deoD.
Guanine => GMP. GMP + Diphosphate <=> Guanine + 5-Phospho-alpha-D-ribose 1-diphosphate (R01229, EC 2.4.2.22, 2.4.2.8). Catalysed by hypoxanthine phosphoribosyltransferase: hpt; xanthine phosphoribosyltransferase: gpt (QNI11_09585).
dGMP <=> dGDP. ATP + dGMP <=> ADP + dGDP (R02090, EC 2.7.4.8). Catalysed by guanylate kinase: gmk.
Cytosine => Uracil. Cytosine + H2O <=> Uracil + Ammonia (R00974, EC 3.5.4.1). Catalysed by cytosine/creatinine deaminase: QNI11_19580.
Uracil => UMP. UMP + Diphosphate <=> Uracil + 5-Phospho-alpha-D-ribose 1-diphosphate (R00966, EC 2.4.2.9). Catalysed by uracil phosphoribosyltransferase: upp (QNI11_03245).
UMP => Uridine. UMP + H2O <=> Uridine + Orthophosphate (R00963, EC 3.1.3.5). Catalysed by 5'/3'-nucleotidase: surE; 5'-nucleotidase / UDP-sugar diphosphatase: QNI11_02855.
CMP => Cytidine. CMP + H2O <=> Cytidine + Orthophosphate (R00511, EC 3.1.3.5). Catalysed by 5'/3'-nucleotidase: surE; 5'-nucleotidase / UDP-sugar diphosphatase: QNI11_02855.
CMP <=> CDP. ATP + CMP <=> ADP + CDP (R00512, EC 2.7.4.25). Catalysed by CMP/dCMP kinase: QNI11_01585.
Cytidine => Uridine. Cytidine + H2O <=> Uridine + Ammonia (R01878, EC 3.5.4.5). Catalysed by cytidine deaminase: QNI11_03225.
dUMP => dUDP. ATP + dUMP <=> ADP + dUDP (R02098, EC 2.7.4.9). Catalysed by dTMP kinase: tmk.
dUMP => Deoxyuridine. dUMP + H2O <=> Deoxyuridine + Orthophosphate (R02102, EC 3.1.3.5, 3.1.3.89). Catalysed by 5'/3'-nucleotidase: surE; 5'-nucleotidase: QNI11_21810; 5'-nucleotidase / UDP-sugar diphosphatase: QNI11_02855.
Deoxyuridine => dUMP. ATP + Deoxyuridine <=> ADP + dUMP (R02099, EC 2.7.1.21). Catalysed by thymidine kinase: QNI11_00110.
dCMP => Deoxycytidine. dCMP + H2O <=> Deoxycytidine + Orthophosphate (R01664, EC 3.1.3.5, 3.1.3.89). Catalysed by 5'/3'-nucleotidase: surE; 5'-nucleotidase: QNI11_21810; 5'-nucleotidase / UDP-sugar diphosphatase: QNI11_02855.
dCMP <=> dCDP. ATP + dCMP <=> ADP + dCDP (R01665, EC 2.7.4.25). Catalysed by CMP/dCMP kinase: QNI11_01585.
Deoxycytidine => Deoxyuridine. Deoxycytidine + H2O <=> Deoxyuridine + Ammonia (R02485, EC 3.5.4.5). Catalysed by cytidine deaminase: QNI11_03225.
dCTP => dUTP. dCTP + H2O <=> dUTP + Ammonia (R02325, EC 3.5.4.13). Catalysed by dCTP deaminase: QNI11_11125.
dTMP => Thymidine. dTMP + H2O <=> Thymidine + Orthophosphate (R01569, EC 3.1.3.5, 3.1.3.89). Catalysed by 5'/3'-nucleotidase: surE; 5'-nucleotidase: QNI11_21810; 5'-nucleotidase / UDP-sugar diphosphatase: QNI11_02855.
Thymidine => dTMP. ATP + Thymidine <=> ADP + dTMP (R01567, EC 2.7.1.21). Catalysed by thymidine kinase: QNI11_00110.
Thymidine <=> Thymine. Thymidine + Orthophosphate <=> Thymine + 2-Deoxy-D-ribose 1-phosphate (R01570, EC 2.4.2.4). Catalysed by thymidine phosphorylase: QNI11_03230.
dTTP => dTMP. dTTP + H2O <=> dTMP + Diphosphate (R11323, EC 3.6.1.9, 3.6.1.-). Catalysed by nucleoside triphosphate diphosphatase: mazG (QNI11_07780); nucleoside triphosphate pyrophosphatase: QNI11_15435, QNI11_21370.
Adenosine <=> Adenine. Adenosine + Orthophosphate <=> Adenine + alpha-D-Ribose 1-phosphate (R01561, EC 2.4.2.1). Catalysed by purine-nucleoside phosphorylase: deoD; purine-nucleoside/S-methyl-5'-thioadenosine phosphorylase / adenosine deaminase: pgeF.
Xanthine => Xanthosine 5'-phosphate. Xanthosine 5'-phosphate + Diphosphate <=> Xanthine + 5-Phospho-alpha-D-ribose 1-diphosphate (R02142, EC 2.4.2.22, 2.4.2.8). Catalysed by hypoxanthine phosphoribosyltransferase: hpt; xanthine phosphoribosyltransferase: gpt.
Xanthosine 5'-phosphate => Xanthosine. Xanthosine 5'-phosphate + H2O <=> Xanthosine + Orthophosphate (R02719, EC 3.1.3.5). Catalysed by 5'/3'-nucleotidase: surE; 5'-nucleotidase / UDP-sugar diphosphatase: QNI11_02855.
Xanthosine <=> Xanthine. Xanthosine + Orthophosphate <=> Xanthine + alpha-D-Ribose 1-phosphate (R02297, EC 2.4.2.1). Catalysed by purine-nucleoside phosphorylase: deoD.
ATP => AMP. ATP + H2O <=> AMP + Diphosphate (R00087, EC 3.6.1.9). Catalysed by nucleoside triphosphate diphosphatase: mazG.
GTP => GMP. GTP + H2O <=> GMP + Diphosphate (R00426, EC 3.6.1.9). Catalysed by nucleoside triphosphate diphosphatase: mazG.
UTP => UMP. UTP + H2O <=> UMP + Diphosphate (R00662, EC 3.6.1.9, 3.6.1.-). Catalysed by nucleoside triphosphate diphosphatase: mazG; nucleoside triphosphate pyrophosphatase: QNI11_15435, QNI11_21370.
CTP => CMP. CTP + H2O <=> CMP + Diphosphate (R00515, EC 3.6.1.9, 3.6.1.-). Catalysed by nucleoside triphosphate diphosphatase: mazG; nucleoside triphosphate pyrophosphatase: QNI11_15435, QNI11_21370.
XTP => Xanthosine 5'-phosphate. XTP + H2O <=> Xanthosine 5'-phosphate + Diphosphate (R02720, EC 3.6.1.66). Catalysed by XTP/dITP diphosphohydrolase: QNI11_01170, rdgB (QNI11_21330).
dIDP <=> dITP. ATP + dIDP <=> ADP + dITP (R03530, EC 2.7.4.6). Catalysed by nucleoside-diphosphate kinase: ndk.
dITP => 2'-Deoxyinosine 5'-phosphate. dITP + H2O <=> 2'-Deoxyinosine 5'-phosphate + Diphosphate (R03531, EC 3.6.1.66). Catalysed by XTP/dITP diphosphohydrolase: QNI11_01170, rdgB.
2'-Deoxyinosine 5'-phosphate => Deoxyinosine. 2'-Deoxyinosine 5'-phosphate + H2O <=> Deoxyinosine + Orthophosphate (R12958, EC 3.1.3.5, 3.1.3.89). Catalysed by 5'/3'-nucleotidase: surE; 5'-nucleotidase: QNI11_21810; 5'-nucleotidase / UDP-sugar diphosphatase: QNI11_02855.
Deoxyinosine <=> Hypoxanthine. Deoxyinosine + Orthophosphate <=> Hypoxanthine + 2-Deoxy-D-ribose 1-phosphate (R02748, EC 2.4.2.1). Catalysed by purine-nucleoside phosphorylase: deoD.
IDP <=> ITP. ATP + IDP <=> ADP + ITP (R00722, EC 2.7.4.6). Catalysed by nucleoside-diphosphate kinase: ndk.
dAMP <=> dADP. ATP + dAMP <=> ADP + dADP (R01547, EC 2.7.4.3). Catalysed by adenylate kinase: QNI11_00720, QNI11_13805.
dAMP => Deoxyadenosine. dAMP + H2O <=> Deoxyadenosine + Orthophosphate (R02088, EC 3.1.3.5, 3.1.3.89). Catalysed by 5'/3'-nucleotidase: surE; 5'-nucleotidase: QNI11_21810; 5'-nucleotidase / UDP-sugar diphosphatase: QNI11_02855.
Deoxyadenosine => Deoxyinosine. Deoxyadenosine + H2O <=> Deoxyinosine + Ammonia (R02556, EC 3.5.4.4). Catalysed by adenosine deaminase: add, QNI11_03240.
Deoxyadenosine <=> Adenine. Deoxyadenosine + Orthophosphate <=> Adenine + 2-Deoxy-D-ribose 1-phosphate (R02557, EC 2.4.2.1). Catalysed by purine-nucleoside phosphorylase: deoD.

## Modules complete in this genome
Adenine ribonucleotide biosynthesis, IMP => ADP,ATP (M00049)
Guanine ribonucleotide biosynthesis, IMP => GDP,GTP (M00050)
Pyrimidine ribonucleotide biosynthesis, UMP => UDP/UTP,CDP/CTP (M00052)
Guanine ribonucleotide degradation, GMP => Urate (M00959)
Adenine ribonucleotide degradation, AMP => Urate (M00958)
